One subsystem of 652.6 (emmamglass/ProbioticsAndWomensHealth), a genome-scale metabolic model of Aeromonas schubertii: 6 reactions and 10 genes.
The model file names no subsystems; reactions are grouped by the subsystem or pathway that their identifiers have in BiGG, VMH, KEGG or MetaCyc, so a group may be only a fragment of its pathway.
Identifiers like asr:WL1483_2242 are KEGG genes, often of other species, which seem to stand in for this genome's matching genes.

1. Undecaprenyl-diphosphate phosphohydrolase, EC 3.6.1.27
   Bactoprenyl diphosphate + H2O => Undecaprenylphosphate + Phosphate + 2 H+  (cytosol)
   Genes: asr:WL1483_2242 or asr:WL1483_1708 or hcm:HCD_02085 or tmai:FVE67_06405

2. Udpmurac(Oyl-L-Ala-D-Gamma-Glu-L-Lys-D-Ala-D-Ala):Undecaprenyl-Phosphate Phospho-N-Acetylmuramoyl-Pentapeptide-Transferase, EC 2.7.8.13
   UDPMurAc(oyl-L-Ala-D-gamma-Glu-L-Lys-D-Ala-D-Ala) + Undecaprenylphosphate <=> MurAc(oyl-L-Ala-D-gamma-Glu-L-Lys-D-Ala-D-Ala)-diphospho- undecaprenol + UMP  (cytosol)
   Genes: asr:WL1483_4142

3. Udp-N-Acetylmuramoyl-L-Alanyl-Gamma-D-Glutamyl-Meso-2,6-Diaminopimeloyl-D-Alanyl-D-Alanine:Undecaprenyl-Phosphate Phospho-N-Acetylmuramoyl-Pentapeptide-Transferase, EC 2.7.8.13
   UDP-N-acetylmuramoyl-L-alanyl-D-glutamyl-6-carboxy-L-lysyl-D-alanyl- D-alanine + Undecaprenylphosphate <=> Undecaprenyl-diphospho-N-acetylmuramoyl-L-alanyl-D-glutamyl-meso-2-6-diaminopimeloyl-D-alanyl-D-alanine + UMP  (cytosol)
   Genes: asr:WL1483_4142

4. Udp-N-Acetyl-D-Glucosamine:Undecaprenyl-Diphospho-N-Acetylmuramoyl-L-Alanyl-Gamma-D-Glutamyl-Meso-2,6-Diaminopimeloyl-D-Alanyl-D-Alanine 4-Beta-N-Acetylglucosaminlytransferase, EC 2.4.1.227
   Undecaprenyl-diphospho-N-acetylmuramoyl-L-alanyl-D-glutamyl-meso-2-6-diaminopimeloyl-D-alanyl-D-alanine + UDP-N-acetylglucosamine <=> Undecaprenyl-diphospho-N-acetylmuramoyl--N-acetylglucosamine-L-ala-D-glu-meso-2-6-diaminopimeloyl-D-ala-D-ala + UDP  (cytosol)
   Genes: asr:WL1483_1481

5. Udp-N-Acetyl-D-Glucosamine:N-Acetyl-Alpha-D-Muramyl(Oyl-L-Ala-Gamma-D-Glu-L-Lys-D-Ala-D-Ala)-Diphosphoundecaprenol 4-Beta-N-Acetylglucosaminlytransferase, EC 2.4.1.227
   UDP-N-acetylglucosamine + MurAc(oyl-L-Ala-D-gamma-Glu-L-Lys-D-Ala-D-Ala)-diphospho- undecaprenol <=> Undecaprenyl-diphospho-N-acetylmuramoyl-(N-acetylglucosamine)-L-alanyl-gamma-D-glutamyl-L-lysyl-D-alanyl-D-alanine + UDP  (cytosol)
   Genes: asr:WL1483_1481

6. Udp-N-Acetylmuramoyl-L-Alanyl-D-Glutamyl-L-Lysine:Alanyl-D-Alanine Ligase (Adp-Forming), EC 6.3.2.10
   UDP-N-acetylmuramoyl-L-alanyl-D-glutamyl-L-lysine + ATP + Ala-Ala <=> UDP-N-acetylmuramoyl-L-alanyl-D-glutamyl-L-lysyl-D-alanyl-D-alanine + ADP + Phosphate + H+  (cytosol)
   Genes: hmo:HM1_1592 or asr:WL1483_3864 or halk:CUU95_12670 or net:Neut_0908

Subsystem: Peptidoglycan biosynthesis